Folate biosynthesis in an organism or community that the file does not name
Subsystem of SRR9220042.asm1 (Gibbons-Lab/2021_microbiome_course_data), a genome-scale metabolic model of an organism or community that the file does not name. It holds 5 reactions and 5 genes.
The model file names no subsystems; reactions are grouped by the subsystem or pathway that their identifiers have in BiGG, VMH, KEGG or MetaCyc, so a group may be only a fragment of its pathway.

reaction | equation | compartment | EC | gene rule | PMID
Dihydrofolate:NAD+ oxidoreductase | Folate + H+ + NADH => 7,8-Dihydrofolate + NAD+ | cytosol | 1.5.1.3 | k141_189_42 or k141_304_47 | -
Dihydroneopterin aldolase | Dihydroneopterin => 2 Amino 4 hydroxy 6 hydroxymethyl 7 8 dihydropteridine + Glycolaldehyde | cytosol | - | k141_137_21 or k141_31_9 | -
Dihydropteroate synthase | 2 Amino 4 hydroxy 6 hydroxymethyl 7 8 dihydropteridine + 4-Aminobenzoate => Dihydropteroate + H2O | cytosol | - | k141_43_46 | -
5,6,7,8-Tetrahydrofolate:NAD+ oxidoreductase | Folate + 2 H+ + 2 NADH => 2 NAD+ + 5,6,7,8-Tetrahydrofolate | cytosol | 1.5.1.3 | k141_189_42 or k141_304_47 | -
5,6,7,8-Tetrahydrofolate:NADP+ oxidoreductase | Folate + 2 H+ + 2 NADPH => 2 NADP+ + 5,6,7,8-Tetrahydrofolate | cytosol | 1.5.1.3 | k141_189_42 or k141_304_47 | -

Genes: k141_189_42, k141_304_47, k141_137_21, k141_31_9, k141_43_46